Transport in Escherichia coli K-12 (part 4 of 4)
Subsystem of Escherichia_coli_K12_SEED_model (yw595/SEED), a genome-scale metabolic model of Escherichia coli K-12. It holds 683 reactions and 221 genes.
The model file names no subsystems; reactions are grouped by the subsystem or pathway that their identifiers have in BiGG, VMH, KEGG or MetaCyc, so a group may be only a fragment of its pathway.

522. Nickle (Ni+2) ABC transporter (periplasm)
   H2O [cytosol] + ATP [cytosol] + Ni2+ [cytosol] => ADP [cytosol] + Phosphate [cytosol] + H+ [cytosol] + Ni2+ [perisplam]
   Genes: zntA

523. nickel transport via ABC system (uptake, periplasm), EC 3.6.3.24, 7.2.2.i
   H2O [cytosol] + ATP [cytosol] + Ni2+ [perisplam] => ADP [cytosol] + Phosphate [cytosol] + H+ [cytosol] + Ni2+ [cytosol]
   Genes: (b3476andb3477andb3478andb3479andb3480)orb4242

524. NMN transport via diffusion (extracellular to periplasm)
   Nicotinamide ribonucleotide [extracellular] <=> Nicotinamide ribonucleotide [perisplam]
   Genes: b0241orb0929orb1377orb2215

525. NMN permease (periplasm)
   Nicotinamide ribonucleotide [perisplam] <=> Nicotinamide ribonucleotide [cytosol]
   Genes: pnuC

526. NMN transport via NMN glycohydrolase (periplasm), EC 3.2.2.14
   H2O [cytosol] + Nicotinamide ribonucleotide [perisplam] <=> H+ [cytosol] + ribose-5-phosphate [cytosol] + Nicotinamide [cytosol]
   Genes: unknown gene

527. nitrate transport via diffusion (extracellular to periplasm)
   Nitrate [extracellular] <=> Nitrate [perisplam]
   Genes: b0241orb0929orb2215orb1377

528. Nitrate reductase (Ubiquinol-8), EC 1.7.99.4
   Nitrate [perisplam] + Ubiquinol-8 [cytosol] => H2O [perisplam] + Nitrite [perisplam] + Ubiquinone-8 [cytosol]
   Genes: (b2203andb2206)andb2202andb2205andb2204

529. nitric oxide transport via diffusion (extracellular to periplasm)
   NO [extracellular] <=> NO [perisplam]
   Genes: b0241orb0929orb1377orb2215

530. NO transport (diffusion)
   NO [perisplam] <=> NO [cytosol]
   Genes: none (spontaneous)

531. O16 antigen (x4) core oligosaccharide lipid A transport (periplasm to extracellular)
   (O16 antigen)x4 core oligosaccharide lipid A [perisplam] <=> (O16 antigen)x4 core oligosaccharide lipid A [extracellular]
   Genes: unknown gene

532. O16 antigen (flippase, cytoplasm to periplasm)
   O16 antigen undecaprenyl diphosphate [cytosol] => O16 antigen undecaprenyl diphosphate [perisplam]
   Genes: rfbX

533. superoxide anion transport via diffusion (extracellular to periplasm)
   O2- [extracellular] <=> O2- [perisplam]
   Genes: b0241orb0929orb1377orb2215

534. oxygen transport via diffusion (extracellular to periplasm)
   O2 [extracellular] <=> O2 [perisplam]
   Genes: b0241orb0929orb1377orb2215

535. o2 transport via diffusion (periplasm)
   O2 [perisplam] <=> O2 [cytosol]
   Genes: none (spontaneous)

536. Octadecanoate transport via facilitated irreversible diffusion (extracellular to periplasm)
   ocdca [extracellular] <=> ocdca [perisplam]
   Genes: fadL

537. fatty-acid-CoA ligase (octadecanoate transport via vectoral Co-A coupling), EC 6.2.1.3
   ATP [cytosol] + CoA [cytosol] + H+ [perisplam] + ocdca [perisplam] <=> PPi [cytosol] + AMP [cytosol] + strcoa [cytosol]
   Genes: b1805orb1701

538. Octadecenoate (n-C18:1) transport via facilitated irreversible diffusion (extracellular to periplasm)
   octadecenoate [extracellular] <=> octadecenoate [perisplam]
   Genes: fadL

539. fatty-acid-CoA ligase (octadecenoate transport via vectoral Co-A coupling), EC 6.2.1.3
   ATP [cytosol] + CoA [cytosol] + H+ [perisplam] + octadecenoate [perisplam] <=> PPi [cytosol] + AMP [cytosol] + Octadecenoyl-CoA [cytosol]
   Genes: b1805orb1701

540. Octanoate transport via diffusion (extracellular to periplasm)
   octanoate [extracellular] <=> octanoate [perisplam]
   Genes: b0241orb0929orb1377orb2215

541. fatty-acid-CoA ligase (octanoate transport via vectoral Co-A coupling), EC 6.2.1.3
   ATP [cytosol] + CoA [cytosol] + H+ [perisplam] + octanoate [perisplam] <=> PPi [cytosol] + AMP [cytosol] + Octanoyl-CoA [cytosol]
   Genes: b1805orb1701

542. Orotate transport via diffusion (extracellular to periplasm)
   Orotate [extracellular] <=> Orotate [perisplam]
   Genes: b1377orb0929orb0241orb2215

543. Orotate transport via proton symport (2 H) (periplasm)
   2 H+ [perisplam] + Orotate [perisplam] <=> 2 H+ [cytosol] + Orotate [cytosol]
   Genes: dctA

544. phosphatidate transport via ABC system (n-C12:0, periplasm)
   H2O [cytosol] + ATP [cytosol] + 1,2-didodecanoyl-sn-glycerol 3-phosphate [cytosol] => ADP [cytosol] + Phosphate [cytosol] + H+ [cytosol] + 1,2-didodecanoyl-sn-glycerol 3-phosphate [perisplam]
   Genes: msbA

545. phosphatidate transport via ABC system (n-C14:0, periplasm)
   H2O [cytosol] + ATP [cytosol] + 1,2-ditetradecanoyl-sn-glycerol 3-phosphate [cytosol] => ADP [cytosol] + Phosphate [cytosol] + H+ [cytosol] + 1,2-ditetradecanoyl-sn-glycerol 3-phosphate [perisplam]
   Genes: msbA

546. phosphatidate transport via ABC system (n-C14:1, periplasm)
   H2O [cytosol] + ATP [cytosol] + 1,2-ditetradec-7-enoyl-sn-glycerol 3-phosphate [cytosol] => ADP [cytosol] + Phosphate [cytosol] + H+ [cytosol] + 1,2-ditetradec-7-enoyl-sn-glycerol 3-phosphate [perisplam]
   Genes: msbA

547. phosphatidate transport via ABC system (n-C16:0, periplasm)
   H2O [cytosol] + ATP [cytosol] + 1,2-dihexadecanoyl-sn-glycerol 3-phosphate [cytosol] => ADP [cytosol] + Phosphate [cytosol] + H+ [cytosol] + 1,2-dihexadecanoyl-sn-glycerol 3-phosphate [perisplam]
   Genes: msbA

548. phosphatidate transport via ABC system (n-C16:1, periplasm)
   H2O [cytosol] + ATP [cytosol] + 1,2-dihexadec-9-enoyl-sn-glycerol 3-phosphate [cytosol] => ADP [cytosol] + Phosphate [cytosol] + H+ [cytosol] + 1,2-dihexadec-9-enoyl-sn-glycerol 3-phosphate [perisplam]
   Genes: msbA

549. phosphatidate transport via ABC system (n-C18:0, periplasm)
   H2O [cytosol] + ATP [cytosol] + 1,2-dioctadecanoyl-sn-glycerol 3-phosphate [cytosol] => ADP [cytosol] + Phosphate [cytosol] + H+ [cytosol] + 1,2-dioctadecanoyl-sn-glycerol 3-phosphate [perisplam]
   Genes: msbA

550. phosphatidate transport via ABC system (n-C18:1, periplasm)
   H2O [cytosol] + ATP [cytosol] + 1,2-dioctadec-11-enoyl-sn-glycerol 3-phosphate [cytosol] => ADP [cytosol] + Phosphate [cytosol] + H+ [cytosol] + 1,2-dioctadec-11-enoyl-sn-glycerol 3-phosphate [perisplam]
   Genes: msbA

551. phenethylacetaldehyde transport via diffusion (extracellular to periplasm)
   alpha-Tolualdehyde [extracellular] <=> alpha-Tolualdehyde [perisplam]
   Genes: b0241orb0929orb1377orb2215

552. phenylacetaldehyde reversible transport via proton symport (periplasm)
   H+ [perisplam] + alpha-Tolualdehyde [perisplam] <=> H+ [cytosol] + alpha-Tolualdehyde [cytosol]
   Genes: unknown gene

553. phosphatidylethanolamine transport via ABC system (n-C12:0, periplasm)
   H2O [cytosol] + ATP [cytosol] + phosphatidylethanolamine didodecanoyl [cytosol] => ADP [cytosol] + Phosphate [cytosol] + H+ [cytosol] + phosphatidylethanolamine didodecanoyl [perisplam]
   Genes: msbA

554. phosphatidylethanolamine transport via ABC system (n-C14:0, periplasm)
   H2O [cytosol] + ATP [cytosol] + phosphatidylethanolamine ditetradecanoyl [cytosol] => ADP [cytosol] + Phosphate [cytosol] + H+ [cytosol] + phosphatidylethanolamine ditetradecanoyl [perisplam]
   Genes: msbA

555. phosphatidylethanolamine transport via ABC system (n-C14:1, periplasm)
   H2O [cytosol] + ATP [cytosol] + phosphatidylethanolamine ditetradec-7-enoyl [cytosol] => ADP [cytosol] + Phosphate [cytosol] + H+ [cytosol] + phosphatidylethanolamine ditetradec-7-enoyl [perisplam]
   Genes: msbA

556. phosphatidylethanolamine transport via ABC system (n-C16:0, periplasm)
   H2O [cytosol] + ATP [cytosol] + phosphatidylethanolamine dihexadecanoyl [cytosol] => ADP [cytosol] + Phosphate [cytosol] + H+ [cytosol] + phosphatidylethanolamine dihexadecanoyl [perisplam]
   Genes: msbA

557. phosphatidylethanolamine transport via ABC system (n-C16:1, periplasm)
   H2O [cytosol] + ATP [cytosol] + phosphatidylethanolamine dihexadec-9enoyl [cytosol] => ADP [cytosol] + Phosphate [cytosol] + H+ [cytosol] + phosphatidylethanolamine dihexadec-9enoyl [perisplam]
   Genes: msbA

558. phosphatidylethanolamine transport via ABC system (n-C18:0, periplasm)
   H2O [cytosol] + ATP [cytosol] + phosphatidylethanolamine dioctadecanoyl [cytosol] => ADP [cytosol] + Phosphate [cytosol] + H+ [cytosol] + phosphatidylethanolamine dioctadecanoyl [perisplam]
   Genes: msbA

559. phosphatidylethanolamine transport via ABC system (n-C18:1, periplasm)
   H2O [cytosol] + ATP [cytosol] + phosphatidylethanolamine dioctadec-11-enoyl [cytosol] => ADP [cytosol] + Phosphate [cytosol] + H+ [cytosol] + phosphatidylethanolamine dioctadec-11-enoyl [perisplam]
   Genes: msbA

560. phenethylamine transport via diffusion (extracellular to periplasm)
   Phenethylamine [extracellular] <=> Phenethylamine [perisplam]
   Genes: b0241orb0929orb1377orb2215

561. phosphatidylglycerol transport via ABC system (n-C12:0, periplasm)
   H2O [cytosol] + ATP [cytosol] + Phosphatidylglycerol didodecanoyl [cytosol] => ADP [cytosol] + Phosphate [cytosol] + H+ [cytosol] + Phosphatidylglycerol didodecanoyl [perisplam]
   Genes: msbA

562. phosphatidylglycerol transport via ABC system (n-C14:0, periplasm)
   H2O [cytosol] + ATP [cytosol] + Phosphatidylglycerol ditetradecanoyl [cytosol] => ADP [cytosol] + Phosphate [cytosol] + H+ [cytosol] + Phosphatidylglycerol ditetradecanoyl [perisplam]
   Genes: msbA

563. phosphatidylglycerol transport via ABC system (n-C14:1, periplasm)
   H2O [cytosol] + ATP [cytosol] + Phosphatidylglycerol ditetradec-7-enoyl [cytosol] => ADP [cytosol] + Phosphate [cytosol] + H+ [cytosol] + Phosphatidylglycerol ditetradec-7-enoyl [perisplam]
   Genes: msbA

564. phosphatidylglycerol transport via ABC system (n-C16:0, periplasm)
   H2O [cytosol] + ATP [cytosol] + Phosphatidylglycerol dihexadecanoyl [cytosol] => ADP [cytosol] + Phosphate [cytosol] + H+ [cytosol] + Phosphatidylglycerol dihexadecanoyl [perisplam]
   Genes: msbA

565. phosphatidylglycerol transport via ABC system (n-C16:1, periplasm)
   H2O [cytosol] + ATP [cytosol] + Phosphatidylglycerol dihexadec-9-enoyl [cytosol] => ADP [cytosol] + Phosphate [cytosol] + H+ [cytosol] + Phosphatidylglycerol dihexadec-9-enoyl [perisplam]
   Genes: msbA

566. phosphatidylglycerol transport via ABC system (n-C18:0, periplasm)
   H2O [cytosol] + ATP [cytosol] + Phosphatidylglycerol dioctadecanoyl [cytosol] => ADP [cytosol] + Phosphate [cytosol] + H+ [cytosol] + Phosphatidylglycerol dioctadecanoyl [perisplam]
   Genes: msbA

567. phosphatidylglycerol transport via ABC system (n-C18:1, periplasm)
   H2O [cytosol] + ATP [cytosol] + Phosphatidylglycerol dioctadec-11-enoyl [cytosol] => ADP [cytosol] + Phosphate [cytosol] + H+ [cytosol] + Phosphatidylglycerol dioctadec-11-enoyl [perisplam]
   Genes: msbA

568. phosphatidylglycerophosphate transport via ABC system (n-C12:0, periplasm)
   H2O [cytosol] + ATP [cytosol] + Phosphatidylglycerophosphate didodecanoyl [cytosol] => ADP [cytosol] + Phosphate [cytosol] + H+ [cytosol] + Phosphatidylglycerophosphate didodecanoyl [perisplam]
   Genes: msbA

569. phosphatidylglycerophosphate transport via ABC system (n-C14:0, periplasm)
   H2O [cytosol] + ATP [cytosol] + Phosphatidylglycerophosphate ditetradecanoyl [cytosol] => ADP [cytosol] + Phosphate [cytosol] + H+ [cytosol] + Phosphatidylglycerophosphate ditetradecanoyl [perisplam]
   Genes: msbA

570. phosphatidylglycerophosphate transport via ABC system (n-C14:1, periplasm)
   H2O [cytosol] + ATP [cytosol] + Phosphatidylglycerophosphate ditetradec-7-enoyl [cytosol] => ADP [cytosol] + Phosphate [cytosol] + H+ [cytosol] + Phosphatidylglycerophosphate ditetradec-7-enoyl [perisplam]
   Genes: msbA

571. phosphatidylglycerophosphate transport via ABC system (n-C16:0, periplasm)
   H2O [cytosol] + ATP [cytosol] + Phosphatidylglycerophosphate dihexadecanoyl [cytosol] => ADP [cytosol] + Phosphate [cytosol] + H+ [cytosol] + Phosphatidylglycerophosphate dihexadecanoyl [perisplam]
   Genes: msbA

572. phosphatidylglycerophosphate transport via ABC system (n-C16:1, periplasm)
   H2O [cytosol] + ATP [cytosol] + Phosphatidylglycerophosphate dihexadec-9-enoyl [cytosol] => ADP [cytosol] + Phosphate [cytosol] + H+ [cytosol] + Phosphatidylglycerophosphate dihexadec-9-enoyl [perisplam]
   Genes: msbA

573. phosphatidylglycerophosphate transport via ABC system (n-C18:0, periplasm)
   H2O [cytosol] + ATP [cytosol] + Phosphatidylglycerophosphate dioctadecanoyl [cytosol] => ADP [cytosol] + Phosphate [cytosol] + H+ [cytosol] + Phosphatidylglycerophosphate dioctadecanoyl [perisplam]
   Genes: msbA

574. phosphatidylglycerophosphate transport via ABC system (n-C18:1, periplasm)
   H2O [cytosol] + ATP [cytosol] + Phosphatidylglycerophosphate dioctadec-11-enoyl [cytosol] => ADP [cytosol] + Phosphate [cytosol] + H+ [cytosol] + Phosphatidylglycerophosphate dioctadec-11-enoyl [perisplam]
   Genes: msbA

575. protoheme transport via ABC system (periplasm), EC 3.6.3.41
   H2O [cytosol] + ATP [cytosol] + Heme [cytosol] => ADP [cytosol] + Phosphate [cytosol] + Heme [perisplam] + H+ [cytosol]
   Genes: b2201andb2200andb2199

576. protoheme transport irreversible out via diffusion (periplasm to extracellular)
   Heme [perisplam] <=> Heme [extracellular]
   Genes: unknown gene

577. L-phenylalanine transport via diffusion (extracellular to periplasm)
   L-Phenylalanine [extracellular] <=> L-Phenylalanine [perisplam]
   Genes: b0241orb0929orb1377orb2215

578. L-phenylalanine reversible transport via proton symport (periplasm), EC 2.A.3.1.-
   L-Phenylalanine [perisplam] + H+ [perisplam] <=> L-Phenylalanine [cytosol] + H+ [cytosol]
   Genes: b0576orb0112

579. phosphate reversible transport via symport (periplasm), EC 2.A.20.-.-
   Phosphate [cytosol] + H+ [cytosol] => Phosphate [perisplam] + H+ [perisplam]
   Genes: b2987orb3493

580. phosphate transport via diffusion (extracellular to periplasm)
   Phosphate [extracellular] <=> Phosphate [perisplam]
   Genes: b0241orb0929orb1377orb2215

581. phosphate transport via ABC system (uptake, periplasm), EC 3.6.3.27, 3.A.1.7.-, 7.3.2.1
   H2O [cytosol] + ATP [cytosol] + Phosphate [perisplam] <=> ADP [cytosol] + 2 Phosphate [cytosol] + H+ [cytosol]
   Genes: b3726andb3725andb3727andb3728

582. Pantothenate transport via diffusion (extracellular to periplasm)
   PAN [extracellular] <=> PAN [perisplam]
   Genes: b0241orb0929orb1377orb2215

583. propanal transport via diffusion (extracellular to periplasm)
   Propanal [extracellular] <=> Propanal [perisplam]
   Genes: b0241orb0929orb1377orb2215

584. propanal transport via channel (periplasm)
   Propanal [cytosol] <=> Propanal [perisplam]
   Genes: unknown gene

585. propionate transport via diffusion
   Propionate [extracellular] <=> Propionate [perisplam]
   Genes: b1377orb0929orb2215orb0241

586. 3-phenylpropionate transport via diffusion (extracellular to periplasm)
   Phenylpropanoate [extracellular] <=> Phenylpropanoate [perisplam]
   Genes: b0241orb0929orb1377orb2215

587. 3-phenylpropionate transport via proton symport, reversible (periplasm)
   H+ [perisplam] + Phenylpropanoate [perisplam] <=> H+ [cytosol] + Phenylpropanoate [cytosol]
   Genes: hcaT

588. Phosphonate transport via diffusion (extracellular to periplasm)
   Phosphonate [extracellular] <=> Phosphonate [perisplam]
   Genes: b0241orb0929orb1377orb2215

589. L-Prolinylglycine transport via diffusion (extracellular to periplasm)
   L-Prolinylglycine [extracellular] <=> L-Prolinylglycine [perisplam]
   Genes: b0241orb0929orb1377orb2215

590. L-Prolinylglycine (Pro-Gly) transport via ABC system (periplasm)
   H2O [cytosol] + ATP [cytosol] + L-Prolinylglycine [perisplam] => ADP [cytosol] + Phosphate [cytosol] + H+ [cytosol] + L-Prolinylglycine [cytosol]
   Genes: b3544andb3543andb3542andb3541andb3540

591. L-proline transport via diffusion (extracellular to periplasm)
   L-Proline [extracellular] <=> L-Proline [perisplam]
   Genes: b0241orb0929orb1377orb2215

592. L-proline transport via ABC system (periplasm), EC 3.6.3.22
   H2O [cytosol] + ATP [cytosol] + L-Proline [perisplam] => ADP [cytosol] + Phosphate [cytosol] + H+ [cytosol] + L-Proline [cytosol]
   Genes: b2677andb2678andb2679

593. psicoselysine transporter via diffusion (extracellular)
   psicoselysine [extracellular] <=> psicoselysine [perisplam]
   Genes: b0929orb2215orb1377orb0241

594. psicoselysine transport via proton symport (periplasm)
   H+ [perisplam] + psicoselysine [perisplam] => H+ [cytosol] + psicoselysine [cytosol]
   Genes: frlA

595. phospho-L-serine transport via diffusion (extracellular to periplasm)
   phosphoserine [extracellular] <=> phosphoserine [perisplam]
   Genes: b0241orb0929orb1377orb2215

596. putrescine transport via diffusion (extracellular to periplasm)
   Putrescine [extracellular] <=> Putrescine [perisplam]
   Genes: b0241orb0929orb1377orb2215

597. putrescine transport via ABC system (periplasm), EC 3.6.3.31
   H2O [cytosol] + ATP [cytosol] + Putrescine [perisplam] => ADP [cytosol] + Phosphate [cytosol] + H+ [cytosol] + Putrescine [cytosol]
   Genes: (b0854andb0855andb0856andb0857)or(b1126andb1125andb1124andb1123)or(b1440andb1441andb1442andb1443)

598. putrescine transport in via proton symport
   H+ [perisplam] + Putrescine [perisplam] => H+ [cytosol] + Putrescine [cytosol]
   Genes: b1296orb0692

599. Ribose 5-phosphate transport via diffusion (extracellular to periplasm)
   ribose-5-phosphate [extracellular] <=> ribose-5-phosphate [perisplam]
   Genes: b0241orb0929orb1377orb2215

600. ribose transport via diffusion (extracellular to periplasm)
   D-Ribose [extracellular] <=> D-Ribose [perisplam]
   Genes: b0241orb0929orb1377orb2215

601. D-ribose transport via ABC system (periplasm), EC 3.6.3.17
   H2O [cytosol] + ATP [cytosol] + D-Ribose [perisplam] => ADP [cytosol] + Phosphate [cytosol] + H+ [cytosol] + D-Ribose [cytosol]
   Genes: (b4231andb4227andb4485andb4230)or(b3749andb3751andb3750andb3748)or(b4087andb4088andb4086)

602. L-rhamnose transport via diffusion (extracellular to periplasm)
   L-Rhamnose [extracellular] <=> L-Rhamnose [perisplam]
   Genes: b0241orb0929orb1377orb2215

603. L-rhamnose transport via proton symport (periplasm)
   H+ [perisplam] + L-Rhamnose [perisplam] <=> H+ [cytosol] + L-Rhamnose [cytosol]
   Genes: rhaT

604. D-sorbitol transport via diffusion (extracellular to periplasm)
   Sorbitol [extracellular] <=> Sorbitol [perisplam]
   Genes: b0241orb0929orb1377orb2215

605. L-serine transport via diffusion (extracellular to periplasm)
   L-Serine [extracellular] <=> L-Serine [perisplam]
   Genes: b0241orb0929orb1377orb2215

606. shikimate transport via diffusion (extracellular to periplasm)
   Shikimate [extracellular] <=> Shikimate [perisplam]
   Genes: b0241orb0929orb1377orb2215

607. shikimate transport in via proton symport (periplasm)
   H+ [perisplam] + Shikimate [perisplam] <=> H+ [cytosol] + Shikimate [cytosol]
   Genes: shiA

608. SO2 transport via diffusion (extracellular to periplasm)
   Sulfur dioxide [extracellular] <=> Sulfur dioxide [perisplam]
   Genes: b0241orb0929orb1377orb2215

609. SO2 transport via diffusion (periplasm)
   Sulfur dioxide [perisplam] <=> Sulfur dioxide [cytosol]
   Genes: none (spontaneous)

610. sulfite transport via diffusion (extracellular to periplasm)
   Sulfite [extracellular] <=> Sulfite [perisplam]
   Genes: b1377orb2215orb0241orb0929

611. sulfate transport via diffusion (extracellular to periplasm)
   Sulfate [extracellular] <=> Sulfate [perisplam]
   Genes: b0241orb0929orb1377orb2215

612. sulfate transport via ABC system (periplasm), EC 3.6.3.25
   H2O [cytosol] + ATP [cytosol] + Sulfate [perisplam] => ADP [cytosol] + Phosphate [cytosol] + Sulfate [cytosol] + H+ [cytosol]
   Genes: (b2422andb2425andb2424andb2423)or(b0763andb0764andb0765)or(b2422andb2424andb2423andb3917)

613. spermidine transport via diffusion (extracellular to periplasm)
   Spermidine [extracellular] <=> Spermidine [perisplam]
   Genes: b0241orb0929orb1377orb2215

614. spermidine transport via ABC system (periplasm), EC 3.6.3.31
   H2O [cytosol] + ATP [cytosol] + Spermidine [perisplam] => ADP [cytosol] + Phosphate [cytosol] + H+ [cytosol] + Spermidine [cytosol]
   Genes: (b1440andb1441andb1442andb1443)or(b1126andb1125andb1124andb1123)

615. sucrose transport transport via diffusion (extracellular to periplasm)
   Sucrose [extracellular] <=> Sucrose [perisplam]
   Genes: b0241orb0929orb1377orb2215

616. sulfoaceate transport via diffusion (extracellular to periplasm)
   Sulfoacetate [extracellular] <=> Sulfoacetate [perisplam]
   Genes: b0241orb0929orb1377orb2215

617. sulfoacetate transport via ABC system (periplasm)
   H2O [cytosol] + ATP [cytosol] + Sulfoacetate [perisplam] => ADP [cytosol] + Phosphate [cytosol] + H+ [cytosol] + Sulfoacetate [cytosol]
   Genes: b0936andb0933andb0934

618. Tartrate transport via diffusion (extracellular to periplasm)
   Tartrate [extracellular] <=> Tartrate [perisplam]
   Genes: b0241orb0929orb1377orb2215

619. taurine transport via diffusion (extracellular to periplasm)
   Taurine [extracellular] <=> Taurine [perisplam]
   Genes: b0241orb0929orb1377orb2215

620. taurine transport via ABC system (periplasm), EC 3.6.3.36, 3.A.1.17.-
   H2O [cytosol] + ATP [cytosol] + Taurine [perisplam] => ADP [cytosol] + Phosphate [cytosol] + H+ [cytosol] + Taurine [cytosol]
   Genes: b0365andb0366andb0367

621. Thiocyanate transport via diffusion (extracellular to periplasm)
   Thiocyanate [extracellular] <=> Thiocyanate [perisplam]
   Genes: b0241orb0929orb1377orb2215

622. thiol:disulfide reductase (DsbC)
   protein disulfide isomerase II (oxidized) [perisplam] + fused thiol:disulfide interchange protein (reduced) [cytosol] <=> protein disulfide isomerase II (reduced) [perisplam] + fused thiol:disulfide interchange protein (oxidized) [cytosol]
   Genes: b2893andb4136

623. thiol:disulfide reductase (DsbG)
   fused thiol:disulfide interchange protein (reduced) [cytosol] + periplasmic disulfide isomerase/thiol-disulphide oxidase (oxidized) [perisplam] <=> fused thiol:disulfide interchange protein (oxidized) [cytosol] + periplasmic disulfide isomerase/thiol-disulphide oxidase (reduced) [perisplam]
   Genes: b4136andb0604

624. NAD(P) transhydrogenase (periplasm), EC 1.6.1.1
   NADH [cytosol] + NADP [cytosol] + 2 H+ [perisplam] <=> NAD [cytosol] + NADPH [cytosol] + 2 H+ [cytosol]
   Genes: b1602andb1603

625. thymidine transport via diffusion (extracellular to periplasm)
   Thymidine [extracellular] <=> Thymidine [perisplam]
   Genes: b0241orb0929orb1377orb2215

626. thymidine transport in via proton symport (periplasm)
   H+ [perisplam] + Thymidine [perisplam] <=> H+ [cytosol] + Thymidine [cytosol]
   Genes: ((b2393orb2964)) or (xapB)

627. Thiamine transport via diffusion (extracellular to periplasm)
   Thiamin [extracellular] <=> Thiamin [perisplam]
   Genes: b0241orb0929orb1377orb2215

628. thiamine transport via ABC system (periplasm), EC 7.6.2.p
   H2O [cytosol] + ATP [cytosol] + Thiamin [perisplam] => ADP [cytosol] + Phosphate [cytosol] + H+ [cytosol] + Thiamin [cytosol]
   Genes: b0068andb0067andb0066

629. phospho-L-threonine transport via diffusion (extracellular to periplasm)
   L-Threonine phosphate [extracellular] <=> L-Threonine phosphate [perisplam]
   Genes: b0241orb0929orb1377orb2215

630. thymine transport out via proton antiport (periplasm)
   H+ [perisplam] + Thymine [cytosol] <=> H+ [cytosol] + Thymine [perisplam]
   Genes: unknown gene

631. thymine transport via diffusion (extracellular to periplasm)
   Thymine [extracellular] <=> Thymine [perisplam]
   Genes: b1377orb2215orb0241orb0929

632. Trimethylamine N-oxide transport via diffusion (extracellular to periplasm)
   (CH3)3NO [extracellular] <=> (CH3)3NO [perisplam]
   Genes: b0241orb0929orb1377orb2215

633. trehalose transport via diffusion (extracellular to periplasm)
   TRHL [extracellular] <=> TRHL [perisplam]
   Genes: b0241orb0929orb1377orb2215

634. L-tryptophan transport via diffusion (extracellular to periplasm)
   L-Tryptophan [extracellular] <=> L-Tryptophan [perisplam]
   Genes: b0241orb0929orb1377orb2215

635. L-tryptophan reversible transport via proton symport (periplasm), EC 2.A.3.1.-
   L-Tryptophan [perisplam] + H+ [perisplam] <=> L-Tryptophan [cytosol] + H+ [cytosol]
   Genes: b0112orb3161orb3709

636. thiosulfate transport via diffusion (extracellular to periplasm)
   H2S2O3 [extracellular] <=> H2S2O3 [perisplam]
   Genes: b0241orb0929orb1377orb2215

637. thiosulfate transport via ABC system (periplasm), EC 3.6.3.25, 7.3.2.d
   H2O [cytosol] + ATP [cytosol] + H2S2O3 [perisplam] => ADP [cytosol] + Phosphate [cytosol] + H+ [cytosol] + H2S2O3 [cytosol]
   Genes: (b2422andb2425andb2424andb2423)or(b2422andb2424andb2423andb3917)

638. Tetradecanoate transport via facilitated irreversible diffusion (extracellular to periplasm)
   Myristic acid [extracellular] <=> Myristic acid [perisplam]
   Genes: fadL

639. fatty-acid-CoA ligase (tetradecanoate transport via vectoral Co-A coupling), EC 6.2.1.3
   ATP [cytosol] + CoA [cytosol] + H+ [perisplam] + Myristic acid [perisplam] <=> PPi [cytosol] + AMP [cytosol] + Myristoyl-CoA [cytosol]
   Genes: b1805orb1701

640. Tetradecenoate transport via facilitated irreversible diffusion (extracellular to periplasm)
   tetradecenoate [extracellular] <=> tetradecenoate [perisplam]
   Genes: fadL

641. fatty-acid-CoA ligase (tetradecenoate transport via vectoral Co-A coupling), EC 6.2.1.3
   ATP [cytosol] + CoA [cytosol] + H+ [perisplam] + tetradecenoate [perisplam] <=> PPi [cytosol] + AMP [cytosol] + Tetradecenoyl-CoA [cytosol]
   Genes: b1701orb1805

642. tungstate transport via diffusion (extracellular to periplasm)
   tungstate [extracellular] <=> tungstate [perisplam]
   Genes: b0929orb2215orb1377orb0241

643. tyramine transport via diffusion (extracellular to periplasm)
   Tyramine [extracellular] <=> Tyramine [perisplam]
   Genes: b0241orb0929orb1377orb2215

644. phopho-L-tyrosine transport via diffusion (extracellular to periplasm)
   Phosphotyrosine [extracellular] <=> Phosphotyrosine [perisplam]
   Genes: b0241orb0929orb1377orb2215

645. L-tyrosine transport via diffusion (extracellular to periplasm)
   L-Tyrosine [extracellular] <=> L-Tyrosine [perisplam]
   Genes: b0241orb0929orb1377orb2215

646. L-tyrosine reversible transport via proton symport (periplasm), EC 2.A.3.1.-
   H+ [perisplam] + L-Tyrosine [perisplam] <=> H+ [cytosol] + L-Tyrosine [cytosol]
   Genes: b1907orb0112orb0576

647. UDP-N-acetyl-D-glucosamine transport via diffusion (extracellular to periplasm)
   UDP-N-acetylglucosamine [extracellular] <=> UDP-N-acetylglucosamine [perisplam]
   Genes: b0241orb0929orb1377orb2215

648. undecaprenyl phosphate transport (cytoplasm to periplasm)
   Undecaprenylphosphate [perisplam] <=> Undecaprenylphosphate [cytosol]
   Genes: unknown gene

649. UDP-N-acetyl-D-galactosamine transport via diffusion (extracellular to periplasm)
   UDP-N-acetyl-D-galactosamine [extracellular] <=> UDP-N-acetyl-D-galactosamine [perisplam]
   Genes: b0241orb0929orb1377orb2215

650. UDPgalactose transport via diffusion (extracellular to periplasm)
   UDP-galactose [extracellular] <=> UDP-galactose [perisplam]
   Genes: b0241orb0929orb1377orb2215

651. UDP-D-glucuronate transport via diffusion (extracellular to periplasm)
   UDPglucuronate [extracellular] <=> UDPglucuronate [perisplam]
   Genes: b0241orb0929orb1377orb2215

652. UDPglucose transport via diffusion (extracellular to periplasm)
   UDP-glucose [extracellular] <=> UDP-glucose [perisplam]
   Genes: b0241orb0929orb1377orb2215

653. transport (cytoplasm to periplasm)
   undecaprenyl phosphate-4-amino-4-deoxy-L-arabinose [cytosol] <=> undecaprenyl phosphate-4-amino-4-deoxy-L-arabinose [perisplam]
   Genes: unknown gene

654. UMP transport via diffusion (extracellular to periplasm)
   UMP [extracellular] <=> UMP [perisplam]
   Genes: b0929orb1377orb2215orb0241

655. uracil transport via diffusion (extracellular to periplasm)
   Uracil [extracellular] <=> Uracil [perisplam]
   Genes: b0241orb0929orb1377orb2215

656. uracil transport in via proton symport (periplasm), EC 2.A.40.-.-
   H+ [perisplam] + Uracil [perisplam] <=> H+ [cytosol] + Uracil [cytosol]
   Genes: (uraA) or (rutG)

657. Urea transport via diffusion (extracellular to periplasm)
   Urea [extracellular] <=> Urea [perisplam]
   Genes: b0241orb0929orb1377orb2215

658. Urea transport via facilitate diffusion (periplasm)
   Urea [perisplam] <=> Urea [cytosol]
   Genes: glpF

659. uridine transport via diffusion (extracellular to periplasm)
   Uridine [extracellular] <=> Uridine [perisplam]
   Genes: tsx

660. uridine transport in via proton symport (periplasm)
   H+ [perisplam] + Uridine [perisplam] <=> H+ [cytosol] + Uridine [cytosol]
   Genes: ((b2393orb2964)) or (xapB)

661. L-valine transport via diffusion (extracellular to periplasm)
   L-Valine [extracellular] <=> L-Valine [perisplam]
   Genes: b0241orb0929orb1377orb2215

662. L-valine transport via ABC system (periplasm), EC 3.6.3.22
   H2O [cytosol] + ATP [cytosol] + L-Valine [perisplam] => ADP [cytosol] + Phosphate [cytosol] + H+ [cytosol] + L-Valine [cytosol]
   Genes: b3454andb3455andb3457andb3460andb3456

663. L-valine reversible transport via proton symport (periplasm)
   H+ [perisplam] + L-Valine [perisplam] <=> H+ [cytosol] + L-Valine [cytosol]
   Genes: brnQ

664. xanthine transport via diffusion (extracellular to periplasm)
   XAN [extracellular] <=> XAN [perisplam]
   Genes: b0241orb0929orb1377orb2215

665. xanthine transport in via proton symport (periplasm), EC 2.A.40.-.-
   H+ [perisplam] + XAN [perisplam] <=> H+ [cytosol] + XAN [cytosol]
   Genes: xanP

666. xanthine reversible transport (periplasm)
   XAN [perisplam] <=> XAN [cytosol]
   Genes: unknown gene

667. XMP transport via diffusion (extracellular to periplasm)
   XMP [extracellular] <=> XMP [perisplam]
   Genes: b0241orb0929orb1377orb2215

668. xanthosine transport via diffusion (extracellular to periplasm)
   Xanthosine [extracellular] <=> Xanthosine [perisplam]
   Genes: b0241orb0929orb1377orb2215

669. Xanthosine transport via proton symport (periplasm)
   H+ [perisplam] + Xanthosine [perisplam] <=> H+ [cytosol] + Xanthosine [cytosol]
   Genes: xapB

670. D-xylose transport via diffusion (extracellular to periplasm)
   Xylose [extracellular] <=> Xylose [perisplam]
   Genes: b0241orb0929orb1377orb2215

671. D-xylose transport via ABC system (periplasm)
   H2O [cytosol] + ATP [cytosol] + Xylose [perisplam] => ADP [cytosol] + Phosphate [cytosol] + H+ [cytosol] + Xylose [cytosol]
   Genes: b3566andb3567andb3568

672. D-xylose transport in via proton symport (periplasm)
   H+ [perisplam] + Xylose [perisplam] <=> H+ [cytosol] + Xylose [cytosol]
   Genes: xylE

673. L-xylulose transport via diffusion (extracellular to periplasm)
   L-Lyxulose [extracellular] <=> L-Lyxulose [perisplam]
   Genes: b0241orb0929orb1377orb2215

674. L-xylulose transport in via proton symport (periplasm)
   H+ [perisplam] + L-Lyxulose [perisplam] <=> H+ [cytosol] + L-Lyxulose [cytosol]
   Genes: b3577andb3578andb3579

675. zinc (Zn+2) transport via diffusion (extracellular to periplasm)
   Zn2+ [extracellular] <=> Zn2+ [perisplam]
   Genes: b0241orb0929orb1377orb2215

676. zinc (Zn+2) transport out via proton antiport (periplasm)
   Zn2+ [cytosol] + H+ [perisplam] <=> Zn2+ [perisplam] + H+ [cytosol]
   Genes: b0752orb3915

677. zinc transport in via permease (no H+)
   Zn2+ [perisplam] => Zn2+ [cytosol]
   Genes: zupT

678. Zinc (Zn+2) ABC transporter (periplasm), EC 3.6.3.5, 7.2.2.j
   H2O [cytosol] + ATP [cytosol] + Zn2+ [cytosol] => ADP [cytosol] + Phosphate [cytosol] + Zn2+ [perisplam] + H+ [cytosol]
   Genes: zntA

679. zinc (Zn+2) transport via ABC system (periplasm), EC 3.A.1.15.-, 7.2.2.s
   H2O [cytosol] + ATP [cytosol] + Zn2+ [perisplam] => ADP [cytosol] + Phosphate [cytosol] + Zn2+ [cytosol] + H+ [cytosol]
   Genes: b1857andb1859andb1858

680. Copper (Cu +1) ABC transporter (periplasm), EC 3.6.3.-, 3.6.3.4, 3.A.3.-.-
   H2O [cytosol] + ATP [cytosol] + Cu2+ [cytosol] => ADP [cytosol] + Phosphate [cytosol] + Cu2+ [perisplam] + H+ [cytosol]
   Genes: (copA) or (zntA)

681. copper (Cu+2) transport via diffusion (extracellular to periplasm)
   Cu2+ [extracellular] <=> Cu2+ [perisplam]
   Genes: ((b2215orb0241orb0929orb1377)) or ((b0241orb0929orb1377orb2215))

682. copper transport in via permease (no H+)
   Cu2+ [perisplam] => Cu2+ [cytosol]
   Genes: zupT

683. copper transport out via proton antiport
   Cu2+ [cytosol] + H+ [extracellular] <=> Cu2+ [extracellular] + H+ [cytosol]
   Genes: b0572andb0573andb0574andb0575